One subsystem of akk_GCF_018847135.1 (Zhangjyfree/fast-mic-manuscript), a genome-scale metabolic model of an organism or community that the file does not name: 16 reactions and 6 genes.

- Homocysteine + 5-Methyltetrahydrofolate → L-Methionine + Tetrahydrofolate in the cytosol. 5-Methyltetrahydrofolate:L-homocysteine S-methyltransferase (EC 2.1.1.13), encoded by NZ_CP072025_1_2234.
- NAD + Tetrahydrofolate ⇌ H+ + NADH + Dihydrofolate in the cytosol. 5,6,7,8-Tetrahydrofolate:NAD+ oxidoreductase (EC 1.5.1.3), encoded by NZ_CP072025_1_2117.
- NADP + Tetrahydrofolate ⇌ H+ + NADPH + Dihydrofolate in the cytosol. 5,6,7,8-Tetrahydrofolate:NADP+ oxidoreductase (EC 1.5.1.3), encoded by NZ_CP072025_1_2117.
- NAD + Dihydrofolate ⇌ H+ + NADH + Folate in the cytosol. Dihydrofolate:NAD+ oxidoreductase (EC 1.5.1.3), encoded by NZ_CP072025_1_2117.
- H+ + NADPH + Folate → NADP + Dihydrofolate in the cytosol. Dihydrofolate:NADP+ oxidoreductase (EC 1.5.1.3), encoded by NZ_CP072025_1_2117.
- 2 H+ + 2 NADPH + Folate → 2 NADP + Tetrahydrofolate in the cytosol. 5,6,7,8-tetrahydrofolate:NADP+ oxidoreductase (EC 1.5.1.3), encoded by NZ_CP072025_1_2117.
- H2O + Glycine + 5-10-Methylenetetrahydrofolate ⇌ L-Serine + Tetrahydrofolate in the cytosol. 5,10-Methylenetetrahydrofolate:glycine hydroxymethyltransferase (EC 2.1.2.1), encoded by NZ_CP072025_1_1809.
- L-Serine + H4MPT → H2O + Glycine + 5,10-Methylenetetrahydromethanopterin in the cytosol. 5,10-methylenetetrahydromethanopterin:glycine hydroxymethyltransferase (EC 2.1.2.1), encoded by NZ_CP072025_1_1809. Closed in the default model.
- NAD + Glycine + Tetrahydrofolate → CO2 + NH3 + NADH + 5-10-Methylenetetrahydrofolate in the cytosol. glycine synthase (EC 1.4.4.2), encoded by NZ_CP072025_1_504.
- NADP + 5-10-Methylenetetrahydrofolate ⇌ NADPH + 5-10-Methenyltetrahydrofolate in the cytosol. 5,10-methylenetetrahydrofolate:NADP+ oxidoreductase (EC 1.5.1.5), encoded by NZ_CP072025_1_1820.
- H2O + 5-10-Methenyltetrahydrofolate ⇌ H+ + 10-Formyltetrahydrofolate in the cytosol. 5,10-Methenyltetrahydrofolate 5-hydrolase(decyclizing) (EC 3.5.4.9), encoded by NZ_CP072025_1_1820.
- 5-10-Methylenetetrahydrofolate + dUMP → Dihydrofolate + dTMP in the cytosol. 5,10-Methylenetetrahydrofolate:dUMP C-methyltransferase (EC 2.1.1.45), encoded by NZ_CP072025_1_2116.
- 5-10-Methylenetetrahydrofolate + dUMP + FMNH2 ⇌ H+ + FMN + Tetrahydrofolate + dTMP in the cytosol. TMDSf (EC 2.1.1.45), encoded by NZ_CP072025_1_2116.
- 2 H+ + 2 NADH + Folate → 2 NAD + Tetrahydrofolate in the cytosol. 5,6,7,8-Tetrahydrofolate:NAD+ oxidoreductase (EC 1.5.1.3), encoded by NZ_CP072025_1_2117.
- ATP + 5-Formyltetrahydrofolate → Phosphate + ADP + 5-10-Methenyltetrahydrofolate in the cytosol. 5-Formyltetrahydrofolate cyclo-ligase (ADP-forming) (EC 6.3.3.2), no gene assigned.
- 5-Methyltetrahydropteroyltri-L-glutamate + Selenohomocysteine ⇌ Tetrahydropteroyltri-L-glutamate + Selenomethionine in the cytosol. 5-methyltetrahydropteroyltri-L-glutamate:L-selenohomocysteine Se-methyltransferase (EC 2.1.1.13), encoded by NZ_CP072025_1_2234.

Genes: NZ_CP072025_1_2117, NZ_CP072025_1_1809, NZ_CP072025_1_2234, NZ_CP072025_1_1820, NZ_CP072025_1_504, NZ_CP072025_1_2116

Subsystem: N10-formyl-tetrahydrofolate biosynthesis